One subsystem of Lactobacillus_reuteri_MM4_1A_ (opencobra/cobratoolbox), a genome-scale metabolic model of Limosilactobacillus reuteri MM4-1A: 165 reactions and 17 genes.

1. 1,3-propanediol dehydrogenase, reversible
   3-Hydroxypropanal + H+ + NADH ⇌ Propane-1,3-diol + NAD+  (cytosol)
   Genes: 548485.3.peg.312

2. 14-methyl-hexa-decanoyl-ACP[acyl-carrier-protein] transferase
   14-methyl-hexa-decanoyl-ACP + CoA ⇌ acyl carrier protein + fa12coa,Anteiso-C17:0 CoA Anteisoheptadecanoyl-CoA  (cytosol)
   Genes: 548485.3.peg.1327

3. 2-methylbutanoyl-CoA[acyl-carrier-protein] transferase
   2-methylbutanoyl-CoA(4-) + acyl carrier protein ⇌ 2-methylbutanoyl-ACP,2-methylbutyryl-ACP + CoA  (cytosol)
   Genes: 548485.3.peg.1327

4. 12-methyl-tetra-decanoyl-ACP[acyl-carrier-protein] transferase
   12-methyl-tetra-decanoyl-ACP + CoA ⇌ acyl carrier protein + fa4coa,Anteiso-C15:0 CoA Anteisopentadecanoyl-CoA  (cytosol)
   Genes: 548485.3.peg.1327

5. 2-methylpropionyl-CoA[acyl-carrier-protein] transferase
   acyl carrier protein + isobutyryl-CoA(4-) ⇌ 2-methylpropionyl-ACP,isobutyryl-ACP + CoA  (cytosol)
   Genes: 548485.3.peg.1327

6. 14-methyl-pentadecanoyl-ACP[acyl-carrier-protein] transferase
   14-methyl-pentadecanoyl-ACP + CoA ⇌ acyl carrier protein + fa6coa,Iso-C16:0 CoA Isohexadecanoyl-CoA  (cytosol)
   Genes: 548485.3.peg.1327

7. 15-methyl-hexa-decanoyl-ACP[acyl-carrier-protein] transferase
   15-methyl-hexa-decanoyl-ACP + CoA ⇌ acyl carrier protein + fa11coa, Iso-C17:0 CoA Isoheptadecanoyl-CoA  (cytosol)
   Genes: 548485.3.peg.1327

8. 13-methyl-tetra-decanoyl-ACP[acyl-carrier-protein] transferase
   13-methyl-tetra-decanoyl-ACP + CoA ⇌ acyl carrier protein + fa3coa,Iso-C15:0 CoA Isopentadecanoyl-CoA  (cytosol)
   Genes: 548485.3.peg.1327

9. 12-methyl-tridecanoyl-ACP[acyl-carrier-protein] transferase
   12-methyl-tridecanoyl-ACP + CoA ⇌ acyl carrier protein + fa1coa,Iso-C14:0 CoA Isotetradecanoyl-CoA  (cytosol)
   Genes: 548485.3.peg.1327

10. 3-methylbutanoyl-CoA[acyl-carrier-protein] transferase
   acyl carrier protein + Isovaleryl-CoA ⇌ 3-methylbutanoyl-ACP,isovaleryl-ACP + CoA  (cytosol)
   Genes: 548485.3.peg.1327

11. hexadecanoyl-ACP[acyl-carrier-protein] transferase
   CoA + Palmitoyl-ACP (n-C16:0ACP) ⇌ acyl carrier protein + Palmitoyl-CoA (n-C16:0CoA)  (cytosol)
   Genes: 548485.3.peg.1327

12. stearyl-ACP[acyl-carrier-protein] transferase
   CoA + Octadecanoyl-ACP (n-C18:0ACP) ⇌ acyl carrier protein + Stearoyl-CoA (n-C18:0CoA)  (cytosol)
   Genes: 548485.3.peg.1327

13. tetradecanoyl-ACP[acyl-carrier-protein] transferase
   CoA + Myristoyl-ACP (n-C14:0ACP) ⇌ acyl carrier protein + Tetradecanoyl-CoA (n-C14:0CoA)  (cytosol)
   Genes: 548485.3.peg.1327

14. myristoyl-1-acylglycerol-3-phosphate O-acyltransferase
   1-tetradecanoyl-sn-glycerol 3-phosphate + Tetradecanoyl-CoA (n-C14:0CoA) → CoA + 1,2-ditetradecanoyl-sn-glycerol 3-phosphate  (cytosol)
   Genes: 548485.3.peg.1070

15. CDP-diacylglycerol synthetase (n-C14:0), EC 2.7.7.41
   CTP + H+ + 1,2-ditetradecanoyl-sn-glycerol 3-phosphate → CDP-1,2-ditetradecanoylglycerol + Diphosphate  (cytosol)
   Genes: 548485.3.peg.1079

16. Phosphatidylglycerol synthase (n-C14:0)
   CDP-1,2-ditetradecanoylglycerol + Glycerol 3-phosphate → CMP + H+ + Phosphatidylglycerophosphate (ditetradecanoyl, n-C14:0)  (cytosol)
   Genes: 548485.3.peg.519

17. phosphatidylglycerol phosphate phosphatase (n-C14:0)
   H2O + Phosphatidylglycerophosphate (ditetradecanoyl, n-C14:0) → Phosphatidylglycerol (ditetradecanoyl, n-C14:0) + phosphate  (cytosol)
   Genes: 548485.3.peg.1358

18. myristoyl-cardiolipin synthase
   2 Phosphatidylglycerol (ditetradecanoyl, n-C14:0) ⇌ cardiolipin (tetratetradecanoyl, n-C14:0) + Glycerol  (cytosol)
   Genes: 548485.3.peg.292

19. palmitoyl-cardiolipin synthase
   2 Phosphatidylglycerol (dihexadecanoyl, n-C16:0) ⇌ cardiolipin (tetrahexadecanoyl, n-C16:0) + Glycerol  (cytosol)
   Genes: 548485.3.peg.292

20. stearoyl-cardiolipin synthase
   2 Phosphatidylglycerol (dioctadecanoyl, n-C18:0) ⇌ cardiolipin (tetraoctadecanoyl, n-C18:0) + Glycerol  (cytosol)
   Genes: 548485.3.peg.292

21. anteisopentadecanoyl-cardiolipin synthase
   2 Phosphatidylglycerol (12-methyl-tetradecanoyl, anteiso-C15) ⇌ cardiolipin (12-methyl-tetradecanoyl, anteiso-C15) + Glycerol  (cytosol)
   Genes: 548485.3.peg.292

22. anteisoheptadecanoyl-cardiolipin synthase
   2 Phosphatidylglycerol (14-methyl-hexadecanoyl, anteiso-C17) ⇌ cardiolipin (14-methyl-hexadecanoyl, anteiso-C17) + Glycerol  (cytosol)
   Genes: 548485.3.peg.292

23. isotetradecanoyl-cardiolipin synthase
   2 Phosphatidylglycerol (12-methyltridecanoyl, iso-C14) ⇌ cardiolipin (12-methyl-tridecanoyl, iso-C14) + Glycerol  (cytosol)
   Genes: 548485.3.peg.292

24. isopentadecanoyl-cardiolipin synthase
   2 Phosphatidylglycerol (13-methyltetradecanoyl, iso-C15) ⇌ cardiolipin (13-methyl-tetradecanoyl, iso-C15) + Glycerol  (cytosol)
   Genes: 548485.3.peg.292

25. isohexadecanoyl-cardiolipin synthase
   2 Phosphatidylglycerol (14-methylpentadecanoyl, iso-C16) ⇌ cardiolipin (14-methyl-pentadecanoyl, iso-C16) + Glycerol  (cytosol)
   Genes: 548485.3.peg.292

26. isoheptadecanoyl-cardiolipin synthase
   2 Phosphatidylglycerol (15-methyl-hexadecanoyl, iso-C17) ⇌ cardiolipin (15-methyl-hexadecanoyl, iso-C17) + Glycerol  (cytosol)
   Genes: 548485.3.peg.292

27. Glycerol dehydrogenase, EC 1.1.1.6
   Glycerol + NAD+ → glycerone + H+ + NADH  (cytosol)
   Genes: 548485.3.peg.451

28. Glycerol Kinase, EC 2.7.1.30
   ATP + Glycerol → ADP + Glycerol 3-phosphate + H+  (cytosol)
   Genes: 548485.3.peg.933

29. glycerol-3-phosphate acyltransferase (C12:0), EC 2.3.1.15
   Dodecanoyl-ACP (n-C12:0ACP) + Glycerol 3-phosphate → 1-acyl-sn-glycerol 3-phosphate(2-) + acyl carrier protein  (cytosol)
   Genes: 548485.3.peg.1170 and 548485.3.peg.1527

30. 1-tetradecanoyl-sn-glycerol 3-phosphate O-acyltransferase (n-C12:0), EC 2.3.1.51
   1-acyl-sn-glycerol 3-phosphate(2-) + Dodecanoyl-ACP (n-C12:0ACP) → acyl carrier protein + 1,2-didodecanoyl-sn-glycerol 3-phosphate  (cytosol)
   Genes: 548485.3.peg.1070

31. CDP-diacylglycerol synthetase (n-C12:0), EC 2.7.7.41
   CTP + H+ + 1,2-didodecanoyl-sn-glycerol 3-phosphate → CDP-1,2-didodecanoylglycerol + Diphosphate  (cytosol)
   Genes: 548485.3.peg.1079

32. Phosphatidylglycerol synthase (n-C12:0), EC 2.7.8.5
   CDP-1,2-didodecanoylglycerol + Glycerol 3-phosphate → CMP + H+ + Phosphatidylglycerophosphate (didodecanoyl, n-C12:0)  (cytosol)
   Genes: 548485.3.peg.519

33. phosphatidylglycerol phosphate phosphatase (n-C14:0), EC 3.1.3.27
   H2O + Phosphatidylglycerophosphate (didodecanoyl, n-C12:0) → Phosphatidylglycerol (didodecanoyl, n-C12:0) + phosphate  (cytosol)
   Genes: 548485.3.peg.1358

34. Phosphatidylserine syntase (n-C12:0), EC 2.7.8.8
   CDP-1,2-didodecanoylglycerol + L-serine → CMP + H+ + phosphatidylserine (didodecanoyl, n-C12:0)  (cytosol)

35. Phosphatidylserine decarboxylase (n-C12:0), EC 4.1.1.65
   H+ + phosphatidylserine (didodecanoyl, n-C12:0) → CO2 + phosphatidylethanolamine (didodecanoyl, n-C12:0)  (cytosol)

36. Lysophospholipase L1 (2-acylglycerophosphotidate, n-C12:0)
   1-acyl-sn-glycerol 3-phosphate(2-) + H2O → laurate + Glycerol 3-phosphate + H+  (cytosol)
   Genes: 548485.3.peg.155

37. glycerol-3-phosphate acyltransferase (C14:0), EC 2.3.1.15
   Glycerol 3-phosphate + Myristoyl-ACP (n-C14:0ACP) → 1-tetradecanoyl-sn-glycerol 3-phosphate + acyl carrier protein  (cytosol)
   Genes: 548485.3.peg.1170 and 548485.3.peg.1527

38. 1-tetradecanoyl-sn-glycerol 3-phosphate O-acyltransferase (n-C14:0), EC 2.3.1.51
   1-tetradecanoyl-sn-glycerol 3-phosphate + Myristoyl-ACP (n-C14:0ACP) → acyl carrier protein + 1,2-ditetradecanoyl-sn-glycerol 3-phosphate  (cytosol)
   Genes: 548485.3.peg.1070

39. Lysophospholipase L1 (2-acylglycerophosphotidate, n-C14:0)
   1-tetradecanoyl-sn-glycerol 3-phosphate + H2O → Glycerol 3-phosphate + H+ + tetradecanoate (n-C14:0)  (cytosol)
   Genes: 548485.3.peg.155

40. glycerol-3-phosphate acyltransferase (C14:1), EC 2.3.1.15
   Glycerol 3-phosphate + cis-tetradec-7-enoyl-[acyl-carrier protein] (n-C14:1) → 1-tetradec-7-enoyl-sn-glycerol 3-phosphate + acyl carrier protein  (cytosol)
   Genes: 548485.3.peg.1170 and 548485.3.peg.1527

41. 1-tetradec-7-enoyl-sn-glycerol 3-phosphate O-acyltransferase (n-C14:1), EC 2.3.1.51
   1-tetradec-7-enoyl-sn-glycerol 3-phosphate + cis-tetradec-7-enoyl-[acyl-carrier protein] (n-C14:1) → acyl carrier protein + 1,2-ditetradec-7-enoyl-sn-glycerol 3-phosphate  (cytosol)
   Genes: 548485.3.peg.1070

42. CDP-diacylglycerol synthetase (n-C14:1), EC 2.7.7.41
   CTP + H+ + 1,2-ditetradec-7-enoyl-sn-glycerol 3-phosphate → CDP-1,2-ditetradec-7-enoylglycerol + Diphosphate  (cytosol)
   Genes: 548485.3.peg.1079

43. Phosphatidylglycerol synthase (n-C14:1)
   CDP-1,2-ditetradec-7-enoylglycerol + Glycerol 3-phosphate → CMP + H+ + Phosphatidylglycerophosphate (ditetradec-7-enoyl, n-C14:1)  (cytosol)
   Genes: 548485.3.peg.519

44. phosphatidylglycerol phosphate phosphatase (n-C14:1)
   H2O + Phosphatidylglycerophosphate (ditetradec-7-enoyl, n-C14:1) → Phosphatidylglycerol (ditetradec-7-enoyl, n-C14:1) + phosphate  (cytosol)
   Genes: 548485.3.peg.1358

45. Lysophospholipase L1 (2-acylglycerophosphotidate, n-C14:1)
   1-tetradec-7-enoyl-sn-glycerol 3-phosphate + H2O → Glycerol 3-phosphate + H+ + tetradecenoate (n-C14:1)  (cytosol)
   Genes: 548485.3.peg.155

46. glycerol-3-phosphate acyltransferase (C16:0), EC 2.3.1.15
   Glycerol 3-phosphate + Palmitoyl-ACP (n-C16:0ACP) → 1-hexadecanoyl-sn-glycerol 3-phosphate + acyl carrier protein  (cytosol)
   Genes: 548485.3.peg.1170 and 548485.3.peg.1527

47. palmitoyl-1-acylglycerol-3-phosphate O-acyltransferase
   1-hexadecanoyl-sn-glycerol 3-phosphate + Palmitoyl-CoA (n-C16:0CoA) → CoA + 1,2-dihexadecanoyl-sn-glycerol 3-phosphate  (cytosol)
   Genes: 548485.3.peg.1070

48. CDP-diacylglycerol synthetase (n-C16:0), EC 2.7.7.41
   CTP + H+ + 1,2-dihexadecanoyl-sn-glycerol 3-phosphate → CDP-1,2-dihexadecanoylglycerol + Diphosphate  (cytosol)
   Genes: 548485.3.peg.1079

49. Phosphatidylglycerol synthase (n-C16:0), EC 2.7.8.5
   CDP-1,2-dihexadecanoylglycerol + Glycerol 3-phosphate → CMP + H+ + Phosphatidylglycerophosphate (dihexadecanoyl, n-C16:0)  (cytosol)
   Genes: 548485.3.peg.519

50. phosphatidylglycerol phosphate phosphatase (n-C16:0), EC 3.1.3.27
   H2O + Phosphatidylglycerophosphate (dihexadecanoyl, n-C16:0) → Phosphatidylglycerol (dihexadecanoyl, n-C16:0) + phosphate  (cytosol)
   Genes: 548485.3.peg.1358

51. Phosphatidylserine syntase (n-C16:0), EC 2.7.8.8
   CDP-1,2-dihexadecanoylglycerol + L-serine → CMP + H+ + phosphatidylserine (dihexadecanoyl, n-C16:0)  (cytosol)

52. Phosphatidylserine decarboxylase (n-C16:0), EC 4.1.1.65
   H+ + phosphatidylserine (dihexadecanoyl, n-C16:0) → CO2 + phosphatidylethanolamine (dihexadecanoyl, n-C16:0)  (cytosol)

53. 1-hexadecanoyl-sn-glycerol 3-phosphate O-acyltransferase (n-C16:0), EC 2.3.1.51
   1-hexadecanoyl-sn-glycerol 3-phosphate + Palmitoyl-ACP (n-C16:0ACP) → acyl carrier protein + 1,2-dihexadecanoyl-sn-glycerol 3-phosphate  (cytosol)
   Genes: 548485.3.peg.1070

54. Lysophospholipase L1 (2-acylglycerophosphotidate, n-C16:0)
   1-hexadecanoyl-sn-glycerol 3-phosphate + H2O → Glycerol 3-phosphate + H+ + Hexadecanoate (n-C16:0)  (cytosol)
   Genes: 548485.3.peg.155

55. glycerol-3-phosphate acyltransferase (C16:1), EC 2.3.1.15
   Glycerol 3-phosphate + cis-hexadec-9-enoyl-[acyl-carrier protein] (n-C16:1) → 1-hexadec-9-enoyl-sn-glycerol 3-phosphate + acyl carrier protein  (cytosol)
   Genes: 548485.3.peg.1170 and 548485.3.peg.1527

56. 1-hexadec-7-enoyl-sn-glycerol 3-phosphate O-acyltransferase (n-C16:1), EC 2.3.1.51
   1-hexadec-9-enoyl-sn-glycerol 3-phosphate + cis-hexadec-9-enoyl-[acyl-carrier protein] (n-C16:1) → acyl carrier protein + 1,2-dihexadec-9-enoyl-sn-glycerol 3-phosphate  (cytosol)
   Genes: 548485.3.peg.1070

57. CDP-diacylglycerol synthetase (n-C16:1), EC 2.7.7.41
   CTP + H+ + 1,2-dihexadec-9-enoyl-sn-glycerol 3-phosphate → CDP-1,2-dihexadec-9-enoylglycerol + Diphosphate  (cytosol)
   Genes: 548485.3.peg.1079

58. Phosphatidylglycerol synthase (n-C16:1), EC 2.7.8.5
   CDP-1,2-dihexadec-9-enoylglycerol + Glycerol 3-phosphate → CMP + H+ + Phosphatidylglycerophosphate (dihexadec-9-enoyl, n-C16:1)  (cytosol)
   Genes: 548485.3.peg.519

59. phosphatidylglycerol phosphate phosphatase (n-C16:1), EC 3.1.3.27
   H2O + Phosphatidylglycerophosphate (dihexadec-9-enoyl, n-C16:1) → Phosphatidylglycerol (dihexadec-9-enoyl, n-C16:1) + phosphate  (cytosol)
   Genes: 548485.3.peg.1358

60. Lysophospholipase L1 (2-acylglycerophosphotidate, n-C16:1)
   1-hexadec-9-enoyl-sn-glycerol 3-phosphate + H2O → Glycerol 3-phosphate + H+ + Hexadecenoate (n-C16:1)  (cytosol)
   Genes: 548485.3.peg.155

61. glycerol-3-phosphate acyltransferase (C18:0), EC 2.3.1.15
   Glycerol 3-phosphate + Octadecanoyl-ACP (n-C18:0ACP) → 1-octadecanoyl-sn-glycerol 3-phosphate + acyl carrier protein  (cytosol)
   Genes: 548485.3.peg.1170 and 548485.3.peg.1527

62. stearoyl-1-acylglycerol-3-phosphate O-acyltransferase
   1-octadecanoyl-sn-glycerol 3-phosphate + Stearoyl-CoA (n-C18:0CoA) → CoA + 1,2-dioctadecanoyl-sn-glycerol 3-phosphate  (cytosol)
   Genes: 548485.3.peg.1070

63. CDP-diacylglycerol synthetase (n-C18:0), EC 2.7.7.41
   CTP + H+ + 1,2-dioctadecanoyl-sn-glycerol 3-phosphate → CDP-1,2-dioctadecanoylglycerol + Diphosphate  (cytosol)
   Genes: 548485.3.peg.1079

64. Phosphatidylglycerol synthase (n-C18:0), EC 2.7.8.5
   CDP-1,2-dioctadecanoylglycerol + Glycerol 3-phosphate → CMP + H+ + Phosphatidylglycerophosphate (dioctadecanoyl, n-C18:0)  (cytosol)
   Genes: 548485.3.peg.519

65. phosphatidylglycerol phosphate phosphatase (n-C18:0), EC 3.1.3.27
   H2O + Phosphatidylglycerophosphate (dioctadecanoyl, n-C18:0) → Phosphatidylglycerol (dioctadecanoyl, n-C18:0) + phosphate  (cytosol)
   Genes: 548485.3.peg.1358

66. Phosphatidylserine syntase (n-C18:0), EC 2.7.8.8
   CDP-1,2-dioctadecanoylglycerol + L-serine → CMP + H+ + phosphatidylserine (dioctadecanoyl, n-C18:0)  (cytosol)

67. Phosphatidylserine decarboxylase (n-C18:0), EC 4.1.1.65
   H+ + phosphatidylserine (dioctadecanoyl, n-C18:0) → CO2 + phosphatidylethanolamine (dioctadecanoyl, n-C18:0)  (cytosol)

68. Phosphatidate phosphatase (n-C18:0)
   H2O + 1,2-dioctadecanoyl-sn-glycerol 3-phosphate → 1,2-Diacyl-sn-glycerol (dioctadecanoyl, n-C18:0) + phosphate  (cytosol)

69. diacylglycerol kinase (n-C18:0)
   1,2-Diacyl-sn-glycerol (dioctadecanoyl, n-C18:0) + ATP → ADP + H+ + 1,2-dioctadecanoyl-sn-glycerol 3-phosphate  (cytosol)
   Genes: 548485.3.peg.1127

70. 1-octadecanoyl-sn-glycerol 3-phosphate O-acyltransferase (n-C18:0), EC 2.3.1.51
   1-octadecanoyl-sn-glycerol 3-phosphate + Octadecanoyl-ACP (n-C18:0ACP) → acyl carrier protein + 1,2-dioctadecanoyl-sn-glycerol 3-phosphate  (cytosol)
   Genes: 548485.3.peg.1070

71. Lysophospholipase L1 (2-acylglycerophosphotidate, n-C18:0)
   1-octadecanoyl-sn-glycerol 3-phosphate + H2O → Glycerol 3-phosphate + H+ + octadecanoate (n-C18:0)  (cytosol)
   Genes: 548485.3.peg.155

72. glycerol-3-phosphate acyltransferase (C18:1), EC 2.3.1.15
   Glycerol 3-phosphate + cis-octadec-11-enoyl-[acyl-carrier protein] (n-C18:1) → 1-octadec-11-enoyl-sn-glycerol 3-phosphate + acyl carrier protein  (cytosol)
   Genes: 548485.3.peg.1170 and 548485.3.peg.1527

73. 1-octadec-7-enoyl-sn-glycerol 3-phosphate O-acyltransferase (n-C18:1), EC 2.3.1.51
   1-octadec-11-enoyl-sn-glycerol 3-phosphate + cis-octadec-11-enoyl-[acyl-carrier protein] (n-C18:1) → acyl carrier protein + 1,2-dioctadec-11-enoyl-sn-glycerol 3-phosphate  (cytosol)
   Genes: 548485.3.peg.1070

74. CDP-diacylglycerol synthetase (n-C18:1), EC 2.7.7.41
   CTP + H+ + 1,2-dioctadec-11-enoyl-sn-glycerol 3-phosphate → CDP-1,2-dioctadec-11-enoylglycerol + Diphosphate  (cytosol)
   Genes: 548485.3.peg.1079

75. Phosphatidylglycerol synthase (n-C18:1), EC 2.7.8.5
   CDP-1,2-dioctadec-11-enoylglycerol + Glycerol 3-phosphate → CMP + H+ + Phosphatidylglycerophosphate (dioctadec-11-enoyl, n-C18:1)  (cytosol)
   Genes: 548485.3.peg.519

76. phosphatidylglycerol phosphate phosphatase (n-C18:1), EC 3.1.3.27
   H2O + Phosphatidylglycerophosphate (dioctadec-11-enoyl, n-C18:1) → Phosphatidylglycerol (dioctadec-11-enoyl, n-C18:1) + phosphate  (cytosol)
   Genes: 548485.3.peg.1358

77. Lysophospholipase L1 (2-acylglycerophosphotidate, n-C18:1)
   1-octadec-11-enoyl-sn-glycerol 3-phosphate + H2O → Glycerol 3-phosphate + H+ + octadecenoate (n-C18:1)  (cytosol)
   Genes: 548485.3.peg.155

78. anteisopentadecanoyl-glycerol-3-phosphate O-acyltransferase
   fa4coa,Anteiso-C15:0 CoA Anteisopentadecanoyl-CoA + Glycerol 3-phosphate + H+ → 1-anteisopentadecanoyl-sn-glycerol 3-phosphate (12-methyl-tetradecanoyl, anteiso-C15) + CoA  (cytosol)
   Genes: 548485.3.peg.1170 and 548485.3.peg.1527

79. anteisopentadecanoyl-1-acylglycerol-3-phosphate O-acyltransferase
   1-anteisopentadecanoyl-sn-glycerol 3-phosphate (12-methyl-tetradecanoyl, anteiso-C15) + fa4coa,Anteiso-C15:0 CoA Anteisopentadecanoyl-CoA → CoA + H+ + 1,2-dianteisopentadecanoyl-sn-glycerol 3-phosphate (12-methyl-tetradecanoyl, anteiso-C15)  (cytosol)
   Genes: 548485.3.peg.1070

80. anteisopentadecanoyl-phosphatidate cytidylyltransferase
   CTP + H+ + 1,2-dianteisopentadecanoyl-sn-glycerol 3-phosphate (12-methyl-tetradecanoyl, anteiso-C15) → CDP-1,2-dianteisopentadecanoylglycerol (12-methyl-tetradecanoyl, anteiso-C15) + Diphosphate  (cytosol)
   Genes: 548485.3.peg.1079

81. anteisopentadecanoyl-CDPdiacylglycerolsn-glycerol-3-phosphate 3-phosphatidyltransferase
   CDP-1,2-dianteisopentadecanoylglycerol (12-methyl-tetradecanoyl, anteiso-C15) + Glycerol 3-phosphate → CMP + H+ + Phosphatidylglycerophosphate (12-methyl-tetradecanoyl, anteiso-C15)  (cytosol)
   Genes: 548485.3.peg.519

82. anteisopentadecanoyl-Phosphatidylglycerophosphate phosphohydrolase
   H2O + Phosphatidylglycerophosphate (12-methyl-tetradecanoyl, anteiso-C15) → Phosphatidylglycerol (12-methyl-tetradecanoyl, anteiso-C15) + phosphate  (cytosol)
   Genes: 548485.3.peg.1358

83. anteisoheptadecanoyl-glycerol-3-phosphate O-acyltransferase
   fa12coa,Anteiso-C17:0 CoA Anteisoheptadecanoyl-CoA + Glycerol 3-phosphate → 1-anteisoheptadecanoyl-sn-glycerol 3-phosphate (14-methyl-hexadecanoyl, anteiso-C17) + CoA  (cytosol)
   Genes: 548485.3.peg.1170 and 548485.3.peg.1527

84. anteisoheptadecanoyl-1-acylglycerol-3-phosphate O-acyltransferase
   1-anteisoheptadecanoyl-sn-glycerol 3-phosphate (14-methyl-hexadecanoyl, anteiso-C17) + fa12coa,Anteiso-C17:0 CoA Anteisoheptadecanoyl-CoA → CoA + 1,2-dianteisoheptadecanoyl-sn-glycerol 3-phosphate (14-methyl-hexadecanoyl, anteiso-C17)  (cytosol)
   Genes: 548485.3.peg.1070

85. anteisoheptadecanoyl-phosphatidate cytidylyltransferase
   CTP + H+ + 1,2-dianteisoheptadecanoyl-sn-glycerol 3-phosphate (14-methyl-hexadecanoyl, anteiso-C17) → CDP-1,2-dianteisoheptadecanoylglycerol (14-methyl-hexadecanoyl, anteiso-C17) + Diphosphate  (cytosol)
   Genes: 548485.3.peg.1079

86. anteisoheptadecanoyl-CDPdiacylglycerolsn-glycerol-3-phosphate 3-phosphatidyltransferase
   CDP-1,2-dianteisoheptadecanoylglycerol (14-methyl-hexadecanoyl, anteiso-C17) + Glycerol 3-phosphate → CMP + H+ + Phosphatidylglycerophosphate (14-methyl-hexadecanoyl, anteiso-C17)  (cytosol)
   Genes: 548485.3.peg.519

87. anteisoheptadecanoyl-Phosphatidylglycerophosphate phosphohydrolase
   H2O + Phosphatidylglycerophosphate (14-methyl-hexadecanoyl, anteiso-C17) → Phosphatidylglycerol (14-methyl-hexadecanoyl, anteiso-C17) + phosphate  (cytosol)
   Genes: 548485.3.peg.1358

88. anteisoheptadecanoyl-phosphatidic acid phosphatase
   H2O + 1,2-dianteisoheptadecanoyl-sn-glycerol 3-phosphate (14-methyl-hexadecanoyl, anteiso-C17) → 1,2-Dianteisoheptadecanoyl-sn-glycerol + phosphate  (cytosol)

89. anteisoheptadecanoyl-Diacylglycerol kinase
   1,2-Dianteisoheptadecanoyl-sn-glycerol + ATP → ADP + H+ + 1,2-dianteisoheptadecanoyl-sn-glycerol 3-phosphate (14-methyl-hexadecanoyl, anteiso-C17)  (cytosol)
   Genes: 548485.3.peg.1127

90. isotetradecanoyl-glycerol-3-phosphate O-acyltransferase
   Glycerol 3-phosphate + H+ + fa1coa,Iso-C14:0 CoA Isotetradecanoyl-CoA → 1-isotetradecanoyl-sn-glycerol 3-phosphate (12-methyl-tridecanoyl, iso-C14) + CoA  (cytosol)
   Genes: 548485.3.peg.1170 and 548485.3.peg.1527

91. isotetradecanoyl-1-acylglycerol-3-phosphate O-acyltransferase
   1-isotetradecanoyl-sn-glycerol 3-phosphate (12-methyl-tridecanoyl, iso-C14) + fa1coa,Iso-C14:0 CoA Isotetradecanoyl-CoA → CoA + H+ + 1,2-diisotetradecanoyl-sn-glycerol 3-phosphate (12-methyl-tridecanoyl, iso-C14)  (cytosol)
   Genes: 548485.3.peg.1070

92. isotetradecanoyl-phosphatidate cytidylyltransferase
   CTP + H+ + 1,2-diisotetradecanoyl-sn-glycerol 3-phosphate (12-methyl-tridecanoyl, iso-C14) → CDP-1,2-diisotetradecanoylglycerol (12-methyl-tridecanoyl, iso-C14) + Diphosphate  (cytosol)
   Genes: 548485.3.peg.1079

93. isotetradecanoyl-CDPdiacylglycerolsn-glycerol-3-phosphate 3-phosphatidyltransferase
   CDP-1,2-diisotetradecanoylglycerol (12-methyl-tridecanoyl, iso-C14) + Glycerol 3-phosphate → CMP + H+ + Phosphatidylglycerophosphate (12-methyltridecanoyl, iso-C14)  (cytosol)
   Genes: 548485.3.peg.519

94. isotetradecanoyl-Phosphatidylglycerophosphate phosphohydrolase
   H2O + Phosphatidylglycerophosphate (12-methyltridecanoyl, iso-C14) → Phosphatidylglycerol (12-methyltridecanoyl, iso-C14) + phosphate  (cytosol)
   Genes: 548485.3.peg.1358

95. isopentadecanoyl-glycerol-3-phosphate O-acyltransferase
   Glycerol 3-phosphate + H+ + fa3coa,Iso-C15:0 CoA Isopentadecanoyl-CoA → 1-isopentadecanoyl-sn-glycerol 3-phosphate (13-methyl-tetradecanoyl, iso-C15) + CoA  (cytosol)
   Genes: 548485.3.peg.1170 and 548485.3.peg.1527

96. isopentadecanoyl-1-acylglycerol-3-phosphate O-acyltransferase
   1-isopentadecanoyl-sn-glycerol 3-phosphate (13-methyl-tetradecanoyl, iso-C15) + fa3coa,Iso-C15:0 CoA Isopentadecanoyl-CoA → CoA + H+ + 1,2-diisopentadecanoyl-sn-glycerol 3-phosphate (13-methyl-tetradecanoyl, iso-C15)  (cytosol)
   Genes: 548485.3.peg.1070

97. isopentadecanoyl-phosphatidate cytidylyltransferase
   CTP + H+ + 1,2-diisopentadecanoyl-sn-glycerol 3-phosphate (13-methyl-tetradecanoyl, iso-C15) → CDP-1,2-diisopentadecanoylglycerol (13-methyl-tetradecanoyl, iso-C15) + Diphosphate  (cytosol)
   Genes: 548485.3.peg.1079

98. isopentadecanoyl-CDPdiacylglycerolsn-glycerol-3-phosphate 3-phosphatidyltransferase
   CDP-1,2-diisopentadecanoylglycerol (13-methyl-tetradecanoyl, iso-C15) + Glycerol 3-phosphate → CMP + H+ + Phosphatidylglycerophosphate (13-methyltetradecanoyl, iso-C15)  (cytosol)
   Genes: 548485.3.peg.519

99. isopentadecanoyl-Phosphatidylglycerophosphate phosphohydrolase
   H2O + Phosphatidylglycerophosphate (13-methyltetradecanoyl, iso-C15) → Phosphatidylglycerol (13-methyltetradecanoyl, iso-C15) + phosphate  (cytosol)
   Genes: 548485.3.peg.1358

100. isohexadecanoyl-glycerol-3-phosphate O-acyltransferase
   Glycerol 3-phosphate + H+ + fa6coa,Iso-C16:0 CoA Isohexadecanoyl-CoA → 1-isohexadecanoyl-sn-glycerol 3-phosphate (14-methyl-pentadecanoyl, iso-C16) + CoA  (cytosol)
   Genes: 548485.3.peg.1170 and 548485.3.peg.1527

101. isohexadecanoyl-1-acylglycerol-3-phosphate O-acyltransferase
   1-isohexadecanoyl-sn-glycerol 3-phosphate (14-methyl-pentadecanoyl, iso-C16) + fa6coa,Iso-C16:0 CoA Isohexadecanoyl-CoA → CoA + H+ + 1,2-diisohexadecanoyl-sn-glycerol 3-phosphate (14-methyl-pentadecanoyl, iso-C16)  (cytosol)
   Genes: 548485.3.peg.1070

102. isohexadecanoyl-phosphatidate cytidylyltransferase
   CTP + H+ + 1,2-diisohexadecanoyl-sn-glycerol 3-phosphate (14-methyl-pentadecanoyl, iso-C16) → CDP-1,2-diisohexadecanoylglycerol (14-methyl-pentadecanoyl, iso-C16) + Diphosphate  (cytosol)
   Genes: 548485.3.peg.1079

103. isohexadecanoyl-CDPdiacylglycerolsn-glycerol-3-phosphate 3-phosphatidyltransferase
   CDP-1,2-diisohexadecanoylglycerol (14-methyl-pentadecanoyl, iso-C16) + Glycerol 3-phosphate → CMP + H+ + Phosphatidylglycerophosphate (14-methylpentadecanoyl, iso-C16)  (cytosol)
   Genes: 548485.3.peg.519

104. isohexadecanoyl-Phosphatidylglycerophosphate phosphohydrolase
   H2O + Phosphatidylglycerophosphate (14-methylpentadecanoyl, iso-C16) → Phosphatidylglycerol (14-methylpentadecanoyl, iso-C16) + phosphate  (cytosol)
   Genes: 548485.3.peg.1358

105. isoheptadecanoyl-glycerol-3-phosphate O-acyltransferase
   Glycerol 3-phosphate + fa11coa, Iso-C17:0 CoA Isoheptadecanoyl-CoA → 1-isoheptadecanoyl-sn-glycerol 3-phosphate (15-methyl-hexadecanoyl, iso-C17) + CoA  (cytosol)
   Genes: 548485.3.peg.1170 and 548485.3.peg.1527

106. isoheptadecanoyl-1-acylglycerol-3-phosphate O-acyltransferase
   1-isoheptadecanoyl-sn-glycerol 3-phosphate (15-methyl-hexadecanoyl, iso-C17) + fa11coa, Iso-C17:0 CoA Isoheptadecanoyl-CoA → CoA + 1,2-diisoheptadecanoyl-sn-glycerol 3-phosphate (15-methyl-hexadecanoyl, iso-C17)  (cytosol)
   Genes: 548485.3.peg.1070

107. isoheptadecanoyl-phosphatidate cytidylyltransferase
   CTP + H+ + 1,2-diisoheptadecanoyl-sn-glycerol 3-phosphate (15-methyl-hexadecanoyl, iso-C17) → CDP-1,2-diisoheptadecanoylglycerol (15-methyl-hexadecanoyl, iso-C17) + Diphosphate  (cytosol)
   Genes: 548485.3.peg.1079

108. isoheptadecanoyl-CDPdiacylglycerolsn-glycerol-3-phosphate 3-phosphatidyltransferase
   CDP-1,2-diisoheptadecanoylglycerol (15-methyl-hexadecanoyl, iso-C17) + Glycerol 3-phosphate → CMP + H+ + Phosphatidylglycerophosphate (15-methyl-hexadecanoyl, iso-C17)  (cytosol)
   Genes: 548485.3.peg.519

109. isoheptadecanoyl-Phosphatidylglycerophosphate phosphohydrolase
   H2O + Phosphatidylglycerophosphate (15-methyl-hexadecanoyl, iso-C17) → Phosphatidylglycerol (15-methyl-hexadecanoyl, iso-C17) + phosphate  (cytosol)
   Genes: 548485.3.peg.1358

110. isoheptadecanoyl-phosphatidic acid phosphatase
   H2O + 1,2-diisoheptadecanoyl-sn-glycerol 3-phosphate (15-methyl-hexadecanoyl, iso-C17) → 1,2-Diisoheptadecanoyl-sn-glycerol + phosphate  (cytosol)

111. isoheptadecanoyl-Diacylglycerol kinase
   1,2-Diisoheptadecanoyl-sn-glycerol + ATP → ADP + H+ + 1,2-diisoheptadecanoyl-sn-glycerol 3-phosphate (15-methyl-hexadecanoyl, iso-C17)  (cytosol)
   Genes: 548485.3.peg.1127

112. Glycerol-3-Phosphate Dehydrogenase (NAD), EC 1.1.1.8, 1.1.1.94
   Glycerol 3-phosphate + NAD+ ⇌ Dihydroxyacetone phosphate + H+ + NADH  (cytosol)
   Genes: 548485.3.peg.1646

113. Alkaline Phosphatase, EC 3.1.3, 3.1.3.1, 3.1.3.2
   Dihydroxyacetone phosphate + H2O → glycerone + phosphate  (cytosol)
   Genes: 548485.3.peg.68

114. glycerol-3-phosphate dehydrogenase (NADP), EC 1.1.1.94
   Glycerol 3-phosphate + NADP+ ⇌ Dihydroxyacetone phosphate + H+ + NADPH  (cytosol)
   Genes: 548485.3.peg.1646

115. Phosphatidylserine syntase (n-C14:0)
   CDP-1,2-ditetradecanoylglycerol + L-serine → CMP + H+ + phosphatidylserine (ditetradecanoyl, n-C14:0)  (cytosol)

116. Phosphatidylserine decarboxylase (n-C14:0)
   H+ + phosphatidylserine (ditetradecanoyl, n-C14:0) → CO2 + phosphatidylethanolamine (ditetradecanoyl, n-C14:0)  (cytosol)

117. apolipoprotein N acyl transferase
   Acetyl-CoA + H2O + 2,3,4,5-Tetrahydrodipicolinate ⇌ N Acetyl L 2 amino 6 oxopimelate + CoA  (cytosol)
   Genes: 548485.3.peg.1007

118. diacylglycerol kinase (n-C12:0)
   1,2-Diacyl-sn-glycerol (didodecanoyl, n-C12:0) + ATP → ADP + H+ + 1,2-didodecanoyl-sn-glycerol 3-phosphate  (cytosol)
   Genes: 548485.3.peg.1127

119. diacylglycerol kinase (n-C14:0)
   1,2-Diacyl-sn-glycerol (ditetradecanoyl, n-C14:0) + ATP → ADP + H+ + 1,2-ditetradecanoyl-sn-glycerol 3-phosphate  (cytosol)
   Genes: 548485.3.peg.1127

120. diacylglycerol kinase (n-C14:1)
   1,2-Diacyl-sn-glycerol (ditetradec-7-enoyl, n-C14:1) + ATP → ADP + H+ + 1,2-ditetradec-7-enoyl-sn-glycerol 3-phosphate  (cytosol)
   Genes: 548485.3.peg.1127

121. diacylglycerol kinase (n-C16:0), EC 2.7.1.107
   1,2-Diacyl-sn-glycerol (dihexadecanoyl, n-C16:0) + ATP → ADP + H+ + 1,2-dihexadecanoyl-sn-glycerol 3-phosphate  (cytosol)
   Genes: 548485.3.peg.1127

122. diacylglycerol kinase (n-C16:1)
   1,2-Diacyl-sn-glycerol (dihexadec-9-enoyl, n-C16:1) + ATP → ADP + H+ + 1,2-dihexadec-9-enoyl-sn-glycerol 3-phosphate  (cytosol)
   Genes: 548485.3.peg.1127

123. diacylglycerol kinase (n-C18:1)
   1,2-Diacyl-sn-glycerol (dioctadec-11-enoyl, n-C18:1) + ATP → ADP + H+ + 1,2-dioctadec-11-enoyl-sn-glycerol 3-phosphate  (cytosol)
   Genes: 548485.3.peg.1127

124. Glycerophosphodiester Phosphodiesterase (Glycerophosphocholine), EC 3.1.4.2, 3.1.4.46
   sn-Glycero-3-phosphocholine + H2O → Choline + Glycerol 3-phosphate + H+  (cytosol)
   Genes: 548485.3.peg.276

125. anteisopentadecanoyl-Diacylglycerol kinase
   1,2-Dianteisopentadecanoyl-sn-glycerol + ATP → ADP + H+ + 1,2-dianteisopentadecanoyl-sn-glycerol 3-phosphate (12-methyl-tetradecanoyl, anteiso-C15)  (cytosol)
   Genes: 548485.3.peg.1127

126. isohexadecanoyl-Diacylglycerol kinase
   1,2-Diisohexadecanoyl-sn-glycerol + ATP → ADP + H+ + 1,2-diisohexadecanoyl-sn-glycerol 3-phosphate (14-methyl-pentadecanoyl, iso-C16)  (cytosol)
   Genes: 548485.3.peg.1127

127. isopentadecanoyl-Diacylglycerol kinase
   1,2-Diisopentadecanoyl-sn-glycerol + ATP → ADP + H+ + 1,2-diisopentadecanoyl-sn-glycerol 3-phosphate (13-methyl-tetradecanoyl, iso-C15)  (cytosol)
   Genes: 548485.3.peg.1127

128. isotetradecanoyl-Diacylglycerol kinase
   1,2-Diisotetradecanoyl-sn-glycerol + ATP → ADP + H+ + 1,2-diisotetradecanoyl-sn-glycerol 3-phosphate (12-methyl-tridecanoyl, iso-C14)  (cytosol)
   Genes: 548485.3.peg.1127

129. Lysophospholipase L1 (2-acylglycerophosphoethanolamine, n-C12:0)
   1-Acyl-sn-glycero-3-phosphoethanolamine (n-C12:0) + H2O → laurate + sn-Glycero-3-phosphoethanolamine + H+  (cytosol)
   Genes: 548485.3.peg.155

130. Glycerophosphodiester phosphodiesterase (Glycerophosphoethanolamine), EC 3.1.4.2, 3.1.4.46
   sn-Glycero-3-phosphoethanolamine + H2O → Ethanolamine + Glycerol 3-phosphate + H+  (cytosol)
   Genes: 548485.3.peg.276

131. Lysophospholipase L1 (2-acylglycerophosphoethanolamine, n-C14:0)
   1-Acyl-sn-glycero-3-phosphoethanolamine (n-C14:0) + H2O → sn-Glycero-3-phosphoethanolamine + H+ + tetradecanoate (n-C14:0)  (cytosol)
   Genes: 548485.3.peg.155

132. Lysophospholipase L1 (2-acylglycerophosphoethanolamine, n-C14:1)
   1-Acyl-sn-glycero-3-phosphoethanolamine (n-C14:1) + H2O → sn-Glycero-3-phosphoethanolamine + H+ + tetradecenoate (n-C14:1)  (cytosol)
   Genes: 548485.3.peg.155

133. Lysophospholipase L1 (2-acylglycerophosphoethanolamine, n-C16:0)
   1-Acyl-sn-glycero-3-phosphoethanolamine (n-C16:0) + H2O → sn-Glycero-3-phosphoethanolamine + H+ + Hexadecanoate (n-C16:0)  (cytosol)
   Genes: 548485.3.peg.155

134. Lysophospholipase L1 (2-acylglycerophosphoethanolamine, n-C16:1)
   1-Acyl-sn-glycero-3-phosphoethanolamine (n-C16:1) + H2O → sn-Glycero-3-phosphoethanolamine + H+ + Hexadecenoate (n-C16:1)  (cytosol)
   Genes: 548485.3.peg.155

135. Lysophospholipase L1 (2-acylglycerophosphoethanolamine, n-C18:0)
   1-Acyl-sn-glycero-3-phosphoethanolamine (n-C18:0) + H2O → sn-Glycero-3-phosphoethanolamine + H+ + octadecanoate (n-C18:0)  (cytosol)
   Genes: 548485.3.peg.155

136. Lysophospholipase L1 (2-acylglycerophosphoethanolamine, n-C18:1)
   1-Acyl-sn-glycero-3-phosphoethanolamine (n-C18:1) + H2O → sn-Glycero-3-phosphoethanolamine + H+ + octadecenoate (n-C18:1)  (cytosol)
   Genes: 548485.3.peg.155

137. Lysophospholipase L1 (2-acylglycerophosphoglycerol, n-C12:0)
   1-Acyl-sn-glycero-3-phosphoglycerol (n-C12:0) + H2O → laurate + Glycerophosphoglycerol + H+  (cytosol)
   Genes: 548485.3.peg.155

138. Glycerophosphodiester phosphodiesterase (Glycerophosphoglycerol), EC 3.1.4.46
   Glycerophosphoglycerol + H2O → Glycerol 3-phosphate + Glycerol + H+  (cytosol)
   Genes: 548485.3.peg.276

139. Lysophospholipase L1 (2-acylglycerophosphoglycerol, n-C14:0)
   1-Acyl-sn-glycero-3-phosphoglycerol (n-C14:0) + H2O → Glycerophosphoglycerol + H+ + tetradecanoate (n-C14:0)  (cytosol)
   Genes: 548485.3.peg.155

140. Lysophospholipase L1 (2-acylglycerophosphoglycerol, n-C14:1)
   1-Acyl-sn-glycero-3-phosphoglycerol (n-C14:1) + H2O → Glycerophosphoglycerol + H+ + tetradecenoate (n-C14:1)  (cytosol)
   Genes: 548485.3.peg.155

141. Lysophospholipase L1 (2-acylglycerophosphoglycerol, n-C16:0)
   1-Acyl-sn-glycero-3-phosphoglycerol (n-C16:0) + H2O → Glycerophosphoglycerol + H+ + Hexadecanoate (n-C16:0)  (cytosol)
   Genes: 548485.3.peg.155

142. Lysophospholipase L1 (2-acylglycerophosphoglycerol, n-C16:1)
   1-Acyl-sn-glycero-3-phosphoglycerol (n-C16:1) + H2O → Glycerophosphoglycerol + H+ + Hexadecenoate (n-C16:1)  (cytosol)
   Genes: 548485.3.peg.155

143. Lysophospholipase L1 (2-acylglycerophosphoglycerol, n-C18:0)
   1-Acyl-sn-glycero-3-phosphoglycerol (n-C18:0) + H2O → Glycerophosphoglycerol + H+ + octadecanoate (n-C18:0)  (cytosol)
   Genes: 548485.3.peg.155

144. Lysophospholipase L1 (2-acylglycerophosphoglycerol, n-C18:1)
   1-Acyl-sn-glycero-3-phosphoglycerol (n-C18:1) + H2O → Glycerophosphoglycerol + H+ + octadecenoate (n-C18:1)  (cytosol)
   Genes: 548485.3.peg.155

145. Lysophospholipase L2 (2-acylglycerophosphotidate, n-C12:0), EC 3.1.1.5
   2-dodecanoyl-sn-glycerol 3-phosphate + H2O → laurate + Glycerol 3-phosphate + 2 H+  (cytosol)
   Genes: 548485.3.peg.155

146. Lysophospholipase L2 (2-acylglycerophosphotidate, n-C14:0), EC 3.1.1.5
   2-tetradecanoyl-sn-glycerol 3-phosphate + H2O → Glycerol 3-phosphate + 2 H+ + tetradecanoate (n-C14:0)  (cytosol)
   Genes: 548485.3.peg.155

147. Lysophospholipase L2 (2-acylglycerophosphotidate, n-C14:1), EC 3.1.1.5
   2-tetradec-7-enoyl-sn-glycerol 3-phosphate + H2O → Glycerol 3-phosphate + 2 H+ + tetradecenoate (n-C14:1)  (cytosol)
   Genes: 548485.3.peg.155

148. Lysophospholipase L2 (2-acylglycerophosphotidate, n-C16:0), EC 3.1.1.5
   2-hexadecanoyl-sn-glycerol 3-phosphate + H2O → Glycerol 3-phosphate + 2 H+ + Hexadecanoate (n-C16:0)  (cytosol)
   Genes: 548485.3.peg.155

149. Lysophospholipase L2 (2-acylglycerophosphotidate, n-C16:1)
   2-hexadec-9-enoyl-sn-glycerol 3-phosphate + H2O → Glycerol 3-phosphate + 2 H+ + Hexadecenoate (n-C16:1)  (cytosol)
   Genes: 548485.3.peg.155

150. Lysophospholipase L2 (2-acylglycerophosphotidate, n-C18:0), EC 3.1.1.5
   2-octadecanoyl-sn-glycerol 3-phosphate + H2O → Glycerol 3-phosphate + 2 H+ + octadecanoate (n-C18:0)  (cytosol)
   Genes: 548485.3.peg.155

151. Lysophospholipase L2 (2-acylglycerophosphotidate, n-C18:1)
   2-octadec-11-enoyl-sn-glycerol 3-phosphate + H2O → Glycerol 3-phosphate + 2 H+ + octadecenoate (n-C18:1)  (cytosol)
   Genes: 548485.3.peg.155

152. Lysophospholipase L2 (2-acylglycerophosphoethanolamine, n-C12:0)
   2-Acyl-sn-glycero-3-phosphoethanolamine (n-C12:0) + H2O → laurate + sn-Glycero-3-phosphoethanolamine + H+  (cytosol)
   Genes: 548485.3.peg.155

153. Lysophospholipase L2 (2-acylglycerophosphoethanolamine, n-C14:0)
   2-Acyl-sn-glycero-3-phosphoethanolamine (n-C14:0) + H2O → sn-Glycero-3-phosphoethanolamine + H+ + tetradecanoate (n-C14:0)  (cytosol)
   Genes: 548485.3.peg.155

154. Lysophospholipase L2 (2-acylglycerophosphoethanolamine, n-C14:1)
   2-Acyl-sn-glycero-3-phosphoethanolamine (n-C14:1) + H2O → sn-Glycero-3-phosphoethanolamine + H+ + tetradecenoate (n-C14:1)  (cytosol)
   Genes: 548485.3.peg.155

155. Lysophospholipase L2 (2-acylglycerophosphoethanolamine, n-C16:0), EC 3.1.1.5
   2-Acyl-sn-glycero-3-phosphoethanolamine (n-C16:0) + H2O → sn-Glycero-3-phosphoethanolamine + H+ + Hexadecanoate (n-C16:0)  (cytosol)
   Genes: 548485.3.peg.155

156. Lysophospholipase L2 (2-acylglycerophosphoethanolamine, n-C16:1)
   2-Acyl-sn-glycero-3-phosphoethanolamine (n-C16:1) + H2O → sn-Glycero-3-phosphoethanolamine + H+ + Hexadecenoate (n-C16:1)  (cytosol)
   Genes: 548485.3.peg.155

157. Lysophospholipase L2 (2-acylglycerophosphoethanolamine, n-C18:0), EC 3.1.1.5
   2-Acyl-sn-glycero-3-phosphoethanolamine (n-C18:0) + H2O → sn-Glycero-3-phosphoethanolamine + H+ + octadecanoate (n-C18:0)  (cytosol)
   Genes: 548485.3.peg.155

158. Lysophospholipase L2 (2-acylglycerophosphoethanolamine, n-C18:1)
   2-Acyl-sn-glycero-3-phosphoethanolamine (n-C18:1) + H2O → sn-Glycero-3-phosphoethanolamine + H+ + octadecenoate (n-C18:1)  (cytosol)
   Genes: 548485.3.peg.155

159. Lysophospholipase L2 (2-acylglycerophosphoglycerol, n-C12:0)
   2-Acyl-sn-glycero-3-phosphoglycerol (n-C12:0) + H2O → laurate + Glycerophosphoglycerol + H+  (cytosol)
   Genes: 548485.3.peg.155

160. Lysophospholipase L2 (2-acylglycerophosphoglycerol, n-C14:0)
   2-Acyl-sn-glycero-3-phosphoglycerol (n-C14:0) + H2O → Glycerophosphoglycerol + H+ + tetradecanoate (n-C14:0)  (cytosol)
   Genes: 548485.3.peg.155

161. Lysophospholipase L2 (2-acylglycerophosphoglycerol, n-C14:1)
   2-Acyl-sn-glycero-3-phosphoglycerol (n-C14:1) + H2O → Glycerophosphoglycerol + H+ + tetradecenoate (n-C14:1)  (cytosol)
   Genes: 548485.3.peg.155

162. Lysophospholipase L2 (2-acylglycerophosphoglycerol, n-C16:0)
   2-Acyl-sn-glycero-3-phosphoglycerol (n-C16:0) + H2O → Glycerophosphoglycerol + H+ + Hexadecanoate (n-C16:0)  (cytosol)
   Genes: 548485.3.peg.155

163. Lysophospholipase L2 (2-acylglycerophosphoglycerol, n-C16:1)
   2-Acyl-sn-glycero-3-phosphoglycerol (n-C16:1) + H2O → Glycerophosphoglycerol + H+ + Hexadecenoate (n-C16:1)  (cytosol)
   Genes: 548485.3.peg.155

164. Lysophospholipase L2 (2-acylglycerophosphoglycerol, n-C18:0)
   2-Acyl-sn-glycero-3-phosphoglycerol (n-C18:0) + H2O → Glycerophosphoglycerol + H+ + octadecanoate (n-C18:0)  (cytosol)
   Genes: 548485.3.peg.155

165. Lysophospholipase L2 (2-acylglycerophosphoglycerol, n-C18:1)
   2-Acyl-sn-glycero-3-phosphoglycerol (n-C18:1) + H2O → Glycerophosphoglycerol + H+ + octadecenoate (n-C18:1)  (cytosol)
   Genes: 548485.3.peg.155

Genes: 548485.3.peg.312, 548485.3.peg.1327, 548485.3.peg.1070, 548485.3.peg.68, 548485.3.peg.1007, 548485.3.peg.292, 548485.3.peg.1127, 548485.3.peg.1079, 548485.3.peg.1170, 548485.3.peg.1527, 548485.3.peg.1646, 548485.3.peg.451, 548485.3.peg.933, 548485.3.peg.276, 548485.3.peg.155, 548485.3.peg.1358, 548485.3.peg.519

Subsystem: Glycerophospholipid metabolism